One subsystem of ecYeastGEM_LpH (SysBioChalmers/workshops), a genome-scale metabolic model of Saccharomyces cerevisiae S288C: 374 reactions and 25 genes (part 1 of 3).

1. C-s24 sterol reductase (No1)
   ergosta-5,7,22,24(28)-tetraen-3beta-ol [endoplasmic reticulum] + H+ [endoplasmic reticulum] + NADPH [endoplasmic reticulum] + 0.00040219 prot_P25340 [cytoplasm] => ergosterol [endoplasmic reticulum] + NADP(+) [endoplasmic reticulum]
   Genes: ERG4

2. lanosterol synthase (No1)
   (S)-2,3-epoxysqualene + 0.14343 prot_P38604 => lanosterol  (cytoplasm)
   Genes: ERG7

3. cytochrome P450 lanosterol 14-alpha-demethylase (NADP) (No1)
   2 H+ + lanosterol + 3 NADPH + 3 oxygen + 8.1699e-05 prot_P10614 + 8.1699e-05 prot_P16603 => 4,4-dimethyl-5alpha-cholesta-8,14,24-trien-3beta-ol + formate + 4 H2O + 3 NADP(+)  (cytoplasm)
   Genes: ERG11 and NCP1

4. C-14 sterol reductase (No1)
   4,4-dimethyl-5alpha-cholesta-8,14,24-trien-3beta-ol + H+ + NADPH + 0.00429 prot_P32462 => 14-demethyllanosterol + NADP(+)  (cytoplasm)
   Genes: ERG24

5. C-4 sterol methyl oxidase (4,4-dimethylzymosterol) (No1)
   14-demethyllanosterol + 3 H+ + 3 NADPH + 3 oxygen + 3.0068e-07 prot_P53045 => 4beta-methylzymosterol-4alpha-carboxylic acid + 4 H2O + 3 NADP(+)  (cytoplasm)
   Genes: ERG25

6. C-3 sterol dehydrogenase (4-methylzymosterol) (No1)
   4beta-methylzymosterol-4alpha-carboxylic acid + NAD + 2.3304e-08 prot_P53199 => 3-dehydro-4-methylzymosterol + CO2 + H+ + NADH  (cytoplasm)
   Genes: ERG26

7. C-3 sterol keto reductase (4-methylzymosterol) (No1)
   3-dehydro-4-methylzymosterol + H+ + NADPH + 0.00038052 prot_Q12452 => 4alpha-methylzymosterol + NADP(+)  (cytoplasm)
   Genes: ERG27

8. C-4 methyl sterol oxidase (No1)
   4alpha-methylzymosterol + H+ + NADPH + oxygen + 3.0068e-07 prot_P53045 => H2O + NADP(+) + zymosterol intermediate 1a  (cytoplasm)
   Genes: ERG25

9. C-3 sterol dehydrogenase (No1)
   NADP(+) + zymosterol intermediate 1c + 2.3304e-08 prot_P53199 => CO2 + H+ + NADPH + zymosterol intermediate 2  (cytoplasm)
   Genes: ERG26

10. C-3 sterol keto reductase (zymosterol) (No1)
   H+ + NADPH + zymosterol intermediate 2 + 0.00038052 prot_Q12452 => NADP(+) + zymosterol  (cytoplasm)
   Genes: ERG27

11. S-adenosyl-methionine delta-24-sterol-c-methyltransferase (No1)
   S-adenosyl-L-methionine + zymosterol + 0.025253 prot_P25087 => fecosterol + H+ + S-adenosyl-L-homocysteine  (cytoplasm)
   Genes: ERG6

12. C-8 sterol isomerase (No1)
   fecosterol + 1.6633e-08 prot_P32352 => episterol  (cytoplasm)
   Genes: ERG2

13. C-5 sterol desaturase (No1)
   episterol + H+ + NADPH + oxygen + 0.018519 prot_P32353 => ergosta-5,7,24(28)-trien-3beta-ol + 2 H2O + NADP(+)  (cytoplasm)
   Genes: ERG3

14. C-22 sterol desaturase (NADP) (No1)
   ergosta-5,7,24(28)-trien-3beta-ol + H+ + NADPH + oxygen + 0.018519 prot_P54781 => ergosta-5,7,22,24(28)-tetraen-3beta-ol + 2 H2O + NADP(+)  (cytoplasm)
   Genes: ERG5

15. C-4 methyl sterol oxidase (No1)
   H+ + NADPH + oxygen + zymosterol intermediate 1a + 3.0068e-07 prot_P53045 => 2 H2O + NADP(+) + zymosterol intermediate 1b  (cytoplasm)
   Genes: ERG25

16. C-4 methyl sterol oxidase (No1)
   H+ + NADPH + oxygen + zymosterol intermediate 1b + 3.0068e-07 prot_P53045 => H2O + NADP(+) + zymosterol intermediate 1c  (cytoplasm)
   Genes: ERG25

17. squalene epoxidase (NAD) (No1)
   H+ [endoplasmic reticulum] + NADH [endoplasmic reticulum] + oxygen [endoplasmic reticulum] + squalene [endoplasmic reticulum] + 0.003655 prot_P32476 [cytoplasm] => (S)-2,3-epoxysqualene [endoplasmic reticulum] + H2O [endoplasmic reticulum] + NAD [endoplasmic reticulum]
   Genes: ERG1

18. squalene epoxidase (NADP) (No1)
   H+ [endoplasmic reticulum] + NADPH [endoplasmic reticulum] + oxygen [endoplasmic reticulum] + squalene [endoplasmic reticulum] + 0.003655 prot_P32476 [cytoplasm] => (S)-2,3-epoxysqualene [endoplasmic reticulum] + H2O [endoplasmic reticulum] + NADP(+) [endoplasmic reticulum]
   Genes: ERG1

19. squalene synthase (No1)
   2 farnesyl diphosphate + H+ + NADPH + 0.00016835 prot_P29704 => 2 diphosphate + NADP(+) + squalene  (cytoplasm)
   Genes: ERG9

20. 1-acyl-sn-glycerol-3-phosphate acyltransferase (1-16:0, 2-18:1), lipid particle (arm)
   oleoyl-CoA + 1-acyl-sn-glycerol 3-phosphate (16:0) => pmet_r_2340  (lipid particle)
   Genes: SLC1 or TGL4 or TGL5

21. 1-acyl-sn-glycerol-3-phosphate acyltransferase (1-16:0, 2-18:1), lipid particle (No1)
   0.0037037 prot_P33333 [cytoplasm] + pmet_r_2340 [lipid particle] => CoA [lipid particle] + phosphatidate (1-16:0, 2-18:1) [lipid particle]
   Genes: SLC1

22. 1-acyl-sn-glycerol-3-phosphate acyltransferase (1-16:0, 2-18:1), lipid particle (No2)
   pmet_r_2340 [lipid particle] + 2.2584e-05 prot_P36165 [cytoplasm] => CoA [lipid particle] + phosphatidate (1-16:0, 2-18:1) [lipid particle]
   Genes: TGL4

23. 1-acyl-sn-glycerol-3-phosphate acyltransferase (1-16:0, 2-18:1), lipid particle (No3)
   pmet_r_2340 [lipid particle] + 2.2584e-05 prot_Q12043 [cytoplasm] => CoA [lipid particle] + phosphatidate (1-16:0, 2-18:1) [lipid particle]
   Genes: TGL5

24. 1-acyl-sn-glycerol-3-phosphate acyltransferase (1-16:1, 2-18:1), lipid particle (arm)
   oleoyl-CoA + 1-acyl-sn-glycerol 3-phosphate (16:1) => pmet_r_2341  (lipid particle)
   Genes: SLC1 or TGL4 or TGL5

25. 1-acyl-sn-glycerol-3-phosphate acyltransferase (1-16:1, 2-18:1), lipid particle (No1)
   0.0037037 prot_P33333 [cytoplasm] + pmet_r_2341 [lipid particle] => CoA [lipid particle] + phosphatidate (1-16:1, 2-18:1) [lipid particle]
   Genes: SLC1

26. 1-acyl-sn-glycerol-3-phosphate acyltransferase (1-16:1, 2-18:1), lipid particle (No2)
   2.2584e-05 prot_P36165 [cytoplasm] + pmet_r_2341 [lipid particle] => CoA [lipid particle] + phosphatidate (1-16:1, 2-18:1) [lipid particle]
   Genes: TGL4

27. 1-acyl-sn-glycerol-3-phosphate acyltransferase (1-16:1, 2-18:1), lipid particle (No3)
   2.2584e-05 prot_Q12043 [cytoplasm] + pmet_r_2341 [lipid particle] => CoA [lipid particle] + phosphatidate (1-16:1, 2-18:1) [lipid particle]
   Genes: TGL5

28. 1-acyl-sn-glycerol-3-phosphate acyltransferase (1-18:0, 2-18:1), lipid particle (arm)
   oleoyl-CoA + 1-acyl-sn-glycerol 3-phosphate (18:0) => pmet_r_2342  (lipid particle)
   Genes: SLC1 or TGL4 or TGL5

29. 1-acyl-sn-glycerol-3-phosphate acyltransferase (1-18:0, 2-18:1), lipid particle (No1)
   0.0037037 prot_P33333 [cytoplasm] + pmet_r_2342 [lipid particle] => CoA [lipid particle] + phosphatidate (1-18:0, 2-18:1) [lipid particle]
   Genes: SLC1

30. 1-acyl-sn-glycerol-3-phosphate acyltransferase (1-18:0, 2-18:1), lipid particle (No2)
   2.2584e-05 prot_P36165 [cytoplasm] + pmet_r_2342 [lipid particle] => CoA [lipid particle] + phosphatidate (1-18:0, 2-18:1) [lipid particle]
   Genes: TGL4

31. 1-acyl-sn-glycerol-3-phosphate acyltransferase (1-18:0, 2-18:1), lipid particle (No3)
   2.2584e-05 prot_Q12043 [cytoplasm] + pmet_r_2342 [lipid particle] => CoA [lipid particle] + phosphatidate (1-18:0, 2-18:1) [lipid particle]
   Genes: TGL5

32. 1-acyl-sn-glycerol-3-phosphate acyltransferase (1-18:1, 2-18:1), lipid particle (arm)
   oleoyl-CoA + 1-acyl-sn-glycerol 3-phosphate (18:1) => pmet_r_2343  (lipid particle)
   Genes: SLC1 or TGL4 or TGL5

33. 1-acyl-sn-glycerol-3-phosphate acyltransferase (1-18:1, 2-18:1), lipid particle (No1)
   0.0037037 prot_P33333 [cytoplasm] + pmet_r_2343 [lipid particle] => CoA [lipid particle] + phosphatidate (1-18:1, 2-18:1) [lipid particle]
   Genes: SLC1

34. 1-acyl-sn-glycerol-3-phosphate acyltransferase (1-18:1, 2-18:1), lipid particle (No2)
   2.2584e-05 prot_P36165 [cytoplasm] + pmet_r_2343 [lipid particle] => CoA [lipid particle] + phosphatidate (1-18:1, 2-18:1) [lipid particle]
   Genes: TGL4

35. 1-acyl-sn-glycerol-3-phosphate acyltransferase (1-18:1, 2-18:1), lipid particle (No3)
   2.2584e-05 prot_Q12043 [cytoplasm] + pmet_r_2343 [lipid particle] => CoA [lipid particle] + phosphatidate (1-18:1, 2-18:1) [lipid particle]
   Genes: TGL5

36. diacylglycerol acyltransferase (1-16:0, 2-16:1, 3-16:0), ER membrane (arm)
   palmitoyl-CoA + diglyceride (1-16:0, 2-16:1) => pmet_r_2368  (endoplasmic reticulum membrane)
   Genes: ARE1 or ARE2 or DGA1

37. diacylglycerol acyltransferase (1-16:0, 2-16:1, 3-16:0), ER membrane (No1)
   2.69e-08 prot_P25628 [cytoplasm] + pmet_r_2368 [endoplasmic reticulum membrane] => CoA [endoplasmic reticulum membrane] + triglyceride (1-16:0, 2-16:1, 3-16:0) [endoplasmic reticulum membrane]
   Genes: ARE1

38. diacylglycerol acyltransferase (1-16:0, 2-16:1, 3-16:0), ER membrane (No2)
   2.69e-08 prot_P53629 [cytoplasm] + pmet_r_2368 [endoplasmic reticulum membrane] => CoA [endoplasmic reticulum membrane] + triglyceride (1-16:0, 2-16:1, 3-16:0) [endoplasmic reticulum membrane]
   Genes: ARE2

39. diacylglycerol acyltransferase (1-16:0, 2-16:1, 3-16:0), ER membrane (No3)
   pmet_r_2368 [endoplasmic reticulum membrane] + 0.00030193 prot_Q08650 [cytoplasm] => CoA [endoplasmic reticulum membrane] + triglyceride (1-16:0, 2-16:1, 3-16:0) [endoplasmic reticulum membrane]
   Genes: DGA1

40. diacylglycerol acyltransferase (1-16:0, 2-18:1, 3-16:0), ER membrane (arm)
   palmitoyl-CoA + diglyceride (1-16:0, 2-18:1) => pmet_r_2369  (endoplasmic reticulum membrane)
   Genes: ARE1 or ARE2 or DGA1

41. diacylglycerol acyltransferase (1-16:0, 2-18:1, 3-16:0), ER membrane (No1)
   2.69e-08 prot_P25628 [cytoplasm] + pmet_r_2369 [endoplasmic reticulum membrane] => CoA [endoplasmic reticulum membrane] + triglyceride (1-16:0, 2-18:1, 3-16:0) [endoplasmic reticulum membrane]
   Genes: ARE1

42. diacylglycerol acyltransferase (1-16:0, 2-18:1, 3-16:0), ER membrane (No2)
   2.69e-08 prot_P53629 [cytoplasm] + pmet_r_2369 [endoplasmic reticulum membrane] => CoA [endoplasmic reticulum membrane] + triglyceride (1-16:0, 2-18:1, 3-16:0) [endoplasmic reticulum membrane]
   Genes: ARE2

43. diacylglycerol acyltransferase (1-16:0, 2-18:1, 3-16:0), ER membrane (No3)
   0.00030193 prot_Q08650 [cytoplasm] + pmet_r_2369 [endoplasmic reticulum membrane] => CoA [endoplasmic reticulum membrane] + triglyceride (1-16:0, 2-18:1, 3-16:0) [endoplasmic reticulum membrane]
   Genes: DGA1

44. diacylglycerol acyltransferase (1-16:1, 2-16:1, 3-16:0), ER membrane (arm)
   palmitoyl-CoA + diglyceride (1-16:1, 2-16:1) => pmet_r_2370  (endoplasmic reticulum membrane)
   Genes: ARE1 or ARE2 or DGA1

45. diacylglycerol acyltransferase (1-16:1, 2-16:1, 3-16:0), ER membrane (No1)
   2.69e-08 prot_P25628 [cytoplasm] + pmet_r_2370 [endoplasmic reticulum membrane] => CoA [endoplasmic reticulum membrane] + triglyceride (1-16:1, 2-16:1, 3-16:0) [endoplasmic reticulum membrane]
   Genes: ARE1

46. diacylglycerol acyltransferase (1-16:1, 2-16:1, 3-16:0), ER membrane (No2)
   2.69e-08 prot_P53629 [cytoplasm] + pmet_r_2370 [endoplasmic reticulum membrane] => CoA [endoplasmic reticulum membrane] + triglyceride (1-16:1, 2-16:1, 3-16:0) [endoplasmic reticulum membrane]
   Genes: ARE2

47. diacylglycerol acyltransferase (1-16:1, 2-16:1, 3-16:0), ER membrane (No3)
   0.00030193 prot_Q08650 [cytoplasm] + pmet_r_2370 [endoplasmic reticulum membrane] => CoA [endoplasmic reticulum membrane] + triglyceride (1-16:1, 2-16:1, 3-16:0) [endoplasmic reticulum membrane]
   Genes: DGA1

48. diacylglycerol acyltransferase (1-16:1, 2-18:1, 3-16:0), ER membrane (arm)
   palmitoyl-CoA + diglyceride (1-16:1, 2-18:1) => pmet_r_2371  (endoplasmic reticulum membrane)
   Genes: ARE1 or ARE2 or DGA1

49. diacylglycerol acyltransferase (1-16:1, 2-18:1, 3-16:0), ER membrane (No1)
   2.69e-08 prot_P25628 [cytoplasm] + pmet_r_2371 [endoplasmic reticulum membrane] => CoA [endoplasmic reticulum membrane] + triglyceride (1-16:1, 2-18:1, 3-16:0) [endoplasmic reticulum membrane]
   Genes: ARE1

50. diacylglycerol acyltransferase (1-16:1, 2-18:1, 3-16:0), ER membrane (No2)
   2.69e-08 prot_P53629 [cytoplasm] + pmet_r_2371 [endoplasmic reticulum membrane] => CoA [endoplasmic reticulum membrane] + triglyceride (1-16:1, 2-18:1, 3-16:0) [endoplasmic reticulum membrane]
   Genes: ARE2

51. diacylglycerol acyltransferase (1-16:1, 2-18:1, 3-16:0), ER membrane (No3)
   0.00030193 prot_Q08650 [cytoplasm] + pmet_r_2371 [endoplasmic reticulum membrane] => CoA [endoplasmic reticulum membrane] + triglyceride (1-16:1, 2-18:1, 3-16:0) [endoplasmic reticulum membrane]
   Genes: DGA1

52. diacylglycerol acyltransferase (1-18:0, 2-16:1, 3-16:0), ER membrane (arm)
   palmitoyl-CoA + diglyceride (1-18:0, 2-16:1) => pmet_r_2372  (endoplasmic reticulum membrane)
   Genes: ARE1 or ARE2 or DGA1

53. diacylglycerol acyltransferase (1-18:0, 2-16:1, 3-16:0), ER membrane (No1)
   2.69e-08 prot_P25628 [cytoplasm] + pmet_r_2372 [endoplasmic reticulum membrane] => CoA [endoplasmic reticulum membrane] + triglyceride (1-18:0, 2-16:1, 3-16:0) [endoplasmic reticulum membrane]
   Genes: ARE1

54. diacylglycerol acyltransferase (1-18:0, 2-16:1, 3-16:0), ER membrane (No2)
   2.69e-08 prot_P53629 [cytoplasm] + pmet_r_2372 [endoplasmic reticulum membrane] => CoA [endoplasmic reticulum membrane] + triglyceride (1-18:0, 2-16:1, 3-16:0) [endoplasmic reticulum membrane]
   Genes: ARE2

55. diacylglycerol acyltransferase (1-18:0, 2-16:1, 3-16:0), ER membrane (No3)
   0.00030193 prot_Q08650 [cytoplasm] + pmet_r_2372 [endoplasmic reticulum membrane] => CoA [endoplasmic reticulum membrane] + triglyceride (1-18:0, 2-16:1, 3-16:0) [endoplasmic reticulum membrane]
   Genes: DGA1

56. diacylglycerol acyltransferase (1-18:0, 2-18:1, 3-16:0), ER membrane (arm)
   palmitoyl-CoA + diglyceride (1-18:0, 2-18:1) => pmet_r_2373  (endoplasmic reticulum membrane)
   Genes: ARE1 or ARE2 or DGA1

57. diacylglycerol acyltransferase (1-18:0, 2-18:1, 3-16:0), ER membrane (No1)
   2.69e-08 prot_P25628 [cytoplasm] + pmet_r_2373 [endoplasmic reticulum membrane] => CoA [endoplasmic reticulum membrane] + triglyceride (1-18:0, 2-18:1, 3-16:0) [endoplasmic reticulum membrane]
   Genes: ARE1

58. diacylglycerol acyltransferase (1-18:0, 2-18:1, 3-16:0), ER membrane (No2)
   2.69e-08 prot_P53629 [cytoplasm] + pmet_r_2373 [endoplasmic reticulum membrane] => CoA [endoplasmic reticulum membrane] + triglyceride (1-18:0, 2-18:1, 3-16:0) [endoplasmic reticulum membrane]
   Genes: ARE2

59. diacylglycerol acyltransferase (1-18:0, 2-18:1, 3-16:0), ER membrane (No3)
   0.00030193 prot_Q08650 [cytoplasm] + pmet_r_2373 [endoplasmic reticulum membrane] => CoA [endoplasmic reticulum membrane] + triglyceride (1-18:0, 2-18:1, 3-16:0) [endoplasmic reticulum membrane]
   Genes: DGA1

60. diacylglycerol acyltransferase (1-18:1, 2-16:1, 3-16:0), ER membrane (arm)
   palmitoyl-CoA + diglyceride (1-18:1, 2-16:1) => pmet_r_2374  (endoplasmic reticulum membrane)
   Genes: ARE1 or ARE2 or DGA1

61. diacylglycerol acyltransferase (1-18:1, 2-16:1, 3-16:0), ER membrane (No1)
   2.69e-08 prot_P25628 [cytoplasm] + pmet_r_2374 [endoplasmic reticulum membrane] => CoA [endoplasmic reticulum membrane] + triglyceride (1-18:1, 2-16:1, 3-16:0) [endoplasmic reticulum membrane]
   Genes: ARE1

62. diacylglycerol acyltransferase (1-18:1, 2-16:1, 3-16:0), ER membrane (No2)
   2.69e-08 prot_P53629 [cytoplasm] + pmet_r_2374 [endoplasmic reticulum membrane] => CoA [endoplasmic reticulum membrane] + triglyceride (1-18:1, 2-16:1, 3-16:0) [endoplasmic reticulum membrane]
   Genes: ARE2

63. diacylglycerol acyltransferase (1-18:1, 2-16:1, 3-16:0), ER membrane (No3)
   0.00030193 prot_Q08650 [cytoplasm] + pmet_r_2374 [endoplasmic reticulum membrane] => CoA [endoplasmic reticulum membrane] + triglyceride (1-18:1, 2-16:1, 3-16:0) [endoplasmic reticulum membrane]
   Genes: DGA1

64. diacylglycerol acyltransferase (1-18:1, 2-18:1, 3-16:0), ER membrane (arm)
   palmitoyl-CoA + diglyceride (1-18:1, 2-18:1) => pmet_r_2375  (endoplasmic reticulum membrane)
   Genes: ARE1 or ARE2 or DGA1

65. diacylglycerol acyltransferase (1-18:1, 2-18:1, 3-16:0), ER membrane (No1)
   2.69e-08 prot_P25628 [cytoplasm] + pmet_r_2375 [endoplasmic reticulum membrane] => CoA [endoplasmic reticulum membrane] + triglyceride (1-18:1, 2-18:1, 3-16:0) [endoplasmic reticulum membrane]
   Genes: ARE1

66. diacylglycerol acyltransferase (1-18:1, 2-18:1, 3-16:0), ER membrane (No2)
   2.69e-08 prot_P53629 [cytoplasm] + pmet_r_2375 [endoplasmic reticulum membrane] => CoA [endoplasmic reticulum membrane] + triglyceride (1-18:1, 2-18:1, 3-16:0) [endoplasmic reticulum membrane]
   Genes: ARE2

67. diacylglycerol acyltransferase (1-18:1, 2-18:1, 3-16:0), ER membrane (No3)
   0.00030193 prot_Q08650 [cytoplasm] + pmet_r_2375 [endoplasmic reticulum membrane] => CoA [endoplasmic reticulum membrane] + triglyceride (1-18:1, 2-18:1, 3-16:0) [endoplasmic reticulum membrane]
   Genes: DGA1

68. diacylglycerol acyltransferase (1-16:0, 2-16:1, 3-18:0), ER membrane (arm)
   stearoyl-CoA + diglyceride (1-16:0, 2-16:1) => pmet_r_2384  (endoplasmic reticulum membrane)
   Genes: ARE1 or ARE2 or DGA1

69. diacylglycerol acyltransferase (1-16:0, 2-16:1, 3-18:0), ER membrane (No1)
   2.69e-08 prot_P25628 [cytoplasm] + pmet_r_2384 [endoplasmic reticulum membrane] => CoA [endoplasmic reticulum membrane] + triglyceride (1-16:0, 2-16:1, 3-18:0) [endoplasmic reticulum membrane]
   Genes: ARE1

70. diacylglycerol acyltransferase (1-16:0, 2-16:1, 3-18:0), ER membrane (No2)
   2.69e-08 prot_P53629 [cytoplasm] + pmet_r_2384 [endoplasmic reticulum membrane] => CoA [endoplasmic reticulum membrane] + triglyceride (1-16:0, 2-16:1, 3-18:0) [endoplasmic reticulum membrane]
   Genes: ARE2

71. diacylglycerol acyltransferase (1-16:0, 2-16:1, 3-18:0), ER membrane (No3)
   0.00030193 prot_Q08650 [cytoplasm] + pmet_r_2384 [endoplasmic reticulum membrane] => CoA [endoplasmic reticulum membrane] + triglyceride (1-16:0, 2-16:1, 3-18:0) [endoplasmic reticulum membrane]
   Genes: DGA1

72. diacylglycerol acyltransferase (1-16:0, 2-18:1, 3-18:0), ER membrane (arm)
   stearoyl-CoA + diglyceride (1-16:0, 2-18:1) => pmet_r_2385  (endoplasmic reticulum membrane)
   Genes: ARE1 or ARE2 or DGA1

73. diacylglycerol acyltransferase (1-16:0, 2-18:1, 3-18:0), ER membrane (No1)
   2.69e-08 prot_P25628 [cytoplasm] + pmet_r_2385 [endoplasmic reticulum membrane] => CoA [endoplasmic reticulum membrane] + triglyceride (1-16:0, 2-18:1, 3-18:0) [endoplasmic reticulum membrane]
   Genes: ARE1

74. diacylglycerol acyltransferase (1-16:0, 2-18:1, 3-18:0), ER membrane (No2)
   2.69e-08 prot_P53629 [cytoplasm] + pmet_r_2385 [endoplasmic reticulum membrane] => CoA [endoplasmic reticulum membrane] + triglyceride (1-16:0, 2-18:1, 3-18:0) [endoplasmic reticulum membrane]
   Genes: ARE2

75. diacylglycerol acyltransferase (1-16:0, 2-18:1, 3-18:0), ER membrane (No3)
   0.00030193 prot_Q08650 [cytoplasm] + pmet_r_2385 [endoplasmic reticulum membrane] => CoA [endoplasmic reticulum membrane] + triglyceride (1-16:0, 2-18:1, 3-18:0) [endoplasmic reticulum membrane]
   Genes: DGA1

76. diacylglycerol acyltransferase (1-16:1, 2-16:1, 3-18:0), ER membrane (arm)
   stearoyl-CoA + diglyceride (1-16:1, 2-16:1) => pmet_r_2386  (endoplasmic reticulum membrane)
   Genes: ARE1 or ARE2 or DGA1

77. diacylglycerol acyltransferase (1-16:1, 2-16:1, 3-18:0), ER membrane (No1)
   2.69e-08 prot_P25628 [cytoplasm] + pmet_r_2386 [endoplasmic reticulum membrane] => CoA [endoplasmic reticulum membrane] + triglyceride (1-16:1, 2-16:1, 3-18:0) [endoplasmic reticulum membrane]
   Genes: ARE1

78. diacylglycerol acyltransferase (1-16:1, 2-16:1, 3-18:0), ER membrane (No2)
   2.69e-08 prot_P53629 [cytoplasm] + pmet_r_2386 [endoplasmic reticulum membrane] => CoA [endoplasmic reticulum membrane] + triglyceride (1-16:1, 2-16:1, 3-18:0) [endoplasmic reticulum membrane]
   Genes: ARE2

79. diacylglycerol acyltransferase (1-16:1, 2-16:1, 3-18:0), ER membrane (No3)
   0.00030193 prot_Q08650 [cytoplasm] + pmet_r_2386 [endoplasmic reticulum membrane] => CoA [endoplasmic reticulum membrane] + triglyceride (1-16:1, 2-16:1, 3-18:0) [endoplasmic reticulum membrane]
   Genes: DGA1

80. diacylglycerol acyltransferase (1-16:1, 2-18:1, 3-18:0), ER membrane (arm)
   stearoyl-CoA + diglyceride (1-16:1, 2-18:1) => pmet_r_2387  (endoplasmic reticulum membrane)
   Genes: ARE1 or ARE2 or DGA1

81. diacylglycerol acyltransferase (1-16:1, 2-18:1, 3-18:0), ER membrane (No1)
   2.69e-08 prot_P25628 [cytoplasm] + pmet_r_2387 [endoplasmic reticulum membrane] => CoA [endoplasmic reticulum membrane] + triglyceride (1-16:1, 2-18:1, 3-18:0) [endoplasmic reticulum membrane]
   Genes: ARE1

82. diacylglycerol acyltransferase (1-16:1, 2-18:1, 3-18:0), ER membrane (No2)
   2.69e-08 prot_P53629 [cytoplasm] + pmet_r_2387 [endoplasmic reticulum membrane] => CoA [endoplasmic reticulum membrane] + triglyceride (1-16:1, 2-18:1, 3-18:0) [endoplasmic reticulum membrane]
   Genes: ARE2

83. diacylglycerol acyltransferase (1-16:1, 2-18:1, 3-18:0), ER membrane (No3)
   0.00030193 prot_Q08650 [cytoplasm] + pmet_r_2387 [endoplasmic reticulum membrane] => CoA [endoplasmic reticulum membrane] + triglyceride (1-16:1, 2-18:1, 3-18:0) [endoplasmic reticulum membrane]
   Genes: DGA1

84. diacylglycerol acyltransferase (1-18:0, 2-16:1, 3-18:0), ER membrane (arm)
   stearoyl-CoA + diglyceride (1-18:0, 2-16:1) => pmet_r_2388  (endoplasmic reticulum membrane)
   Genes: ARE1 or ARE2 or DGA1

85. diacylglycerol acyltransferase (1-18:0, 2-16:1, 3-18:0), ER membrane (No1)
   2.69e-08 prot_P25628 [cytoplasm] + pmet_r_2388 [endoplasmic reticulum membrane] => CoA [endoplasmic reticulum membrane] + triglyceride (1-18:0, 2-16:1, 3-18:0) [endoplasmic reticulum membrane]
   Genes: ARE1

86. diacylglycerol acyltransferase (1-18:0, 2-16:1, 3-18:0), ER membrane (No2)
   2.69e-08 prot_P53629 [cytoplasm] + pmet_r_2388 [endoplasmic reticulum membrane] => CoA [endoplasmic reticulum membrane] + triglyceride (1-18:0, 2-16:1, 3-18:0) [endoplasmic reticulum membrane]
   Genes: ARE2

87. diacylglycerol acyltransferase (1-18:0, 2-16:1, 3-18:0), ER membrane (No3)
   0.00030193 prot_Q08650 [cytoplasm] + pmet_r_2388 [endoplasmic reticulum membrane] => CoA [endoplasmic reticulum membrane] + triglyceride (1-18:0, 2-16:1, 3-18:0) [endoplasmic reticulum membrane]
   Genes: DGA1

88. diacylglycerol acyltransferase (1-18:0, 2-18:1, 3-18:0), ER membrane (arm)
   stearoyl-CoA + diglyceride (1-18:0, 2-18:1) => pmet_r_2389  (endoplasmic reticulum membrane)
   Genes: ARE1 or ARE2 or DGA1

89. diacylglycerol acyltransferase (1-18:0, 2-18:1, 3-18:0), ER membrane (No1)
   2.69e-08 prot_P25628 [cytoplasm] + pmet_r_2389 [endoplasmic reticulum membrane] => CoA [endoplasmic reticulum membrane] + triglyceride (1-18:0, 2-18:1, 3-18:0) [endoplasmic reticulum membrane]
   Genes: ARE1

90. diacylglycerol acyltransferase (1-18:0, 2-18:1, 3-18:0), ER membrane (No2)
   2.69e-08 prot_P53629 [cytoplasm] + pmet_r_2389 [endoplasmic reticulum membrane] => CoA [endoplasmic reticulum membrane] + triglyceride (1-18:0, 2-18:1, 3-18:0) [endoplasmic reticulum membrane]
   Genes: ARE2

91. diacylglycerol acyltransferase (1-18:0, 2-18:1, 3-18:0), ER membrane (No3)
   0.00030193 prot_Q08650 [cytoplasm] + pmet_r_2389 [endoplasmic reticulum membrane] => CoA [endoplasmic reticulum membrane] + triglyceride (1-18:0, 2-18:1, 3-18:0) [endoplasmic reticulum membrane]
   Genes: DGA1

92. diacylglycerol acyltransferase (1-18:1, 2-16:1, 3-18:0), ER membrane (arm)
   stearoyl-CoA + diglyceride (1-18:1, 2-16:1) => pmet_r_2390  (endoplasmic reticulum membrane)
   Genes: ARE1 or ARE2 or DGA1

93. diacylglycerol acyltransferase (1-18:1, 2-16:1, 3-18:0), ER membrane (No1)
   2.69e-08 prot_P25628 [cytoplasm] + pmet_r_2390 [endoplasmic reticulum membrane] => CoA [endoplasmic reticulum membrane] + triglyceride (1-18:1, 2-16:1, 3-18:0) [endoplasmic reticulum membrane]
   Genes: ARE1

94. diacylglycerol acyltransferase (1-18:1, 2-16:1, 3-18:0), ER membrane (No2)
   2.69e-08 prot_P53629 [cytoplasm] + pmet_r_2390 [endoplasmic reticulum membrane] => CoA [endoplasmic reticulum membrane] + triglyceride (1-18:1, 2-16:1, 3-18:0) [endoplasmic reticulum membrane]
   Genes: ARE2

95. diacylglycerol acyltransferase (1-18:1, 2-16:1, 3-18:0), ER membrane (No3)
   0.00030193 prot_Q08650 [cytoplasm] + pmet_r_2390 [endoplasmic reticulum membrane] => CoA [endoplasmic reticulum membrane] + triglyceride (1-18:1, 2-16:1, 3-18:0) [endoplasmic reticulum membrane]
   Genes: DGA1

96. diacylglycerol acyltransferase (1-18:1, 2-18:1, 3-18:0), ER membrane (arm)
   stearoyl-CoA + diglyceride (1-18:1, 2-18:1) => pmet_r_2391  (endoplasmic reticulum membrane)
   Genes: ARE1 or ARE2 or DGA1

97. diacylglycerol acyltransferase (1-18:1, 2-18:1, 3-18:0), ER membrane (No1)
   2.69e-08 prot_P25628 [cytoplasm] + pmet_r_2391 [endoplasmic reticulum membrane] => CoA [endoplasmic reticulum membrane] + triglyceride (1-18:1, 2-18:1, 3-18:0) [endoplasmic reticulum membrane]
   Genes: ARE1

98. diacylglycerol acyltransferase (1-18:1, 2-18:1, 3-18:0), ER membrane (No2)
   2.69e-08 prot_P53629 [cytoplasm] + pmet_r_2391 [endoplasmic reticulum membrane] => CoA [endoplasmic reticulum membrane] + triglyceride (1-18:1, 2-18:1, 3-18:0) [endoplasmic reticulum membrane]
   Genes: ARE2

99. diacylglycerol acyltransferase (1-18:1, 2-18:1, 3-18:0), ER membrane (No3)
   0.00030193 prot_Q08650 [cytoplasm] + pmet_r_2391 [endoplasmic reticulum membrane] => CoA [endoplasmic reticulum membrane] + triglyceride (1-18:1, 2-18:1, 3-18:0) [endoplasmic reticulum membrane]
   Genes: DGA1

100. ergosteryl ester hydrolase (16:1), lipid particle (arm)
   ergosteryl palmitoleate + H2O => pmet_r_3252  (lipid particle)
   Genes: TGL1 or YEH1

101. ergosteryl ester hydrolase (16:1), lipid particle (No1)
   pmet_r_3252 [lipid particle] + 0.079365 prot_P34163 [cytoplasm] => ergosterol [lipid particle] + H+ [lipid particle] + palmitoleate [lipid particle]
   Genes: TGL1

102. ergosteryl ester hydrolase (16:1), lipid particle (No2)
   pmet_r_3252 [lipid particle] + 0.079365 prot_Q07804 [cytoplasm] => ergosterol [lipid particle] + H+ [lipid particle] + palmitoleate [lipid particle]
   Genes: YEH1

103. ergosteryl ester hydrolase (18:1), lipid particle (arm)
   H2O + ergosteryl oleate => pmet_r_3253  (lipid particle)
   Genes: TGL1 or YEH1

104. ergosteryl ester hydrolase (18:1), lipid particle (No1)
   0.079365 prot_P34163 [cytoplasm] + pmet_r_3253 [lipid particle] => ergosterol [lipid particle] + H+ [lipid particle] + oleate [lipid particle]
   Genes: TGL1

105. ergosteryl ester hydrolase (18:1), lipid particle (No2)
   0.079365 prot_Q07804 [cytoplasm] + pmet_r_3253 [lipid particle] => ergosterol [lipid particle] + H+ [lipid particle] + oleate [lipid particle]
   Genes: YEH1

106. TAG lipase (1-16:0, 2-16:1, 3-16:0), lipid particle (arm)
   triglyceride (1-16:0, 2-16:1, 3-16:0) + H2O => pmet_r_3264  (lipid particle)
   Genes: LDH1 or TGL4 or TGL3 or TGL5 or ATG15

107. TAG lipase (1-16:0, 2-16:1, 3-16:0), lipid particle (No1)
   pmet_r_3264 [lipid particle] + 2.2584e-05 prot_P38139 [cytoplasm] => H+ [lipid particle] + palmitate [lipid particle] + diglyceride (1-16:0, 2-16:1) [lipid particle]
   Genes: LDH1

108. TAG lipase (1-16:0, 2-16:1, 3-16:0), lipid particle (No2)
   2.2584e-05 prot_P36165 [cytoplasm] + pmet_r_3264 [lipid particle] => H+ [lipid particle] + palmitate [lipid particle] + diglyceride (1-16:0, 2-16:1) [lipid particle]
   Genes: TGL4

109. TAG lipase (1-16:0, 2-16:1, 3-16:0), lipid particle (No3)
   pmet_r_3264 [lipid particle] + 2.2584e-05 prot_P40308 [cytoplasm] => H+ [lipid particle] + palmitate [lipid particle] + diglyceride (1-16:0, 2-16:1) [lipid particle]
   Genes: TGL3

110. TAG lipase (1-16:0, 2-16:1, 3-16:0), lipid particle (No4)
   2.2584e-05 prot_Q12043 [cytoplasm] + pmet_r_3264 [lipid particle] => H+ [lipid particle] + palmitate [lipid particle] + diglyceride (1-16:0, 2-16:1) [lipid particle]
   Genes: TGL5

111. TAG lipase (1-16:0, 2-16:1, 3-16:0), lipid particle (No5)
   pmet_r_3264 [lipid particle] + 2.2584e-05 prot_P25641 [cytoplasm] => H+ [lipid particle] + palmitate [lipid particle] + diglyceride (1-16:0, 2-16:1) [lipid particle]
   Genes: ATG15

112. TAG lipase (1-16:0, 2-16:1, 3-16:1), lipid particle (arm)
   triglyceride (1-16:0, 2-16:1, 3-16:1) + H2O => pmet_r_3265  (lipid particle)
   Genes: LDH1 or TGL4 or TGL3 or TGL5

113. TAG lipase (1-16:0, 2-16:1, 3-16:1), lipid particle (No1)
   2.2584e-05 prot_P38139 [cytoplasm] + pmet_r_3265 [lipid particle] => H+ [lipid particle] + palmitoleate [lipid particle] + diglyceride (1-16:0, 2-16:1) [lipid particle]
   Genes: LDH1

114. TAG lipase (1-16:0, 2-16:1, 3-16:1), lipid particle (No2)
   2.2584e-05 prot_P36165 [cytoplasm] + pmet_r_3265 [lipid particle] => H+ [lipid particle] + palmitoleate [lipid particle] + diglyceride (1-16:0, 2-16:1) [lipid particle]
   Genes: TGL4

115. TAG lipase (1-16:0, 2-16:1, 3-16:1), lipid particle (No3)
   2.2584e-05 prot_P40308 [cytoplasm] + pmet_r_3265 [lipid particle] => H+ [lipid particle] + palmitoleate [lipid particle] + diglyceride (1-16:0, 2-16:1) [lipid particle]
   Genes: TGL3

116. TAG lipase (1-16:0, 2-16:1, 3-16:1), lipid particle (No4)
   2.2584e-05 prot_Q12043 [cytoplasm] + pmet_r_3265 [lipid particle] => H+ [lipid particle] + palmitoleate [lipid particle] + diglyceride (1-16:0, 2-16:1) [lipid particle]
   Genes: TGL5

117. TAG lipase (1-16:0, 2-16:1, 3-18:0), lipid particle (arm)
   triglyceride (1-16:0, 2-16:1, 3-18:0) + H2O => pmet_r_3266  (lipid particle)
   Genes: LDH1 or TGL4 or TGL3 or TGL5

118. TAG lipase (1-16:0, 2-16:1, 3-18:0), lipid particle (No1)
   2.2584e-05 prot_P38139 [cytoplasm] + pmet_r_3266 [lipid particle] => H+ [lipid particle] + stearate [lipid particle] + diglyceride (1-16:0, 2-16:1) [lipid particle]
   Genes: LDH1

119. TAG lipase (1-16:0, 2-16:1, 3-18:0), lipid particle (No2)
   2.2584e-05 prot_P36165 [cytoplasm] + pmet_r_3266 [lipid particle] => H+ [lipid particle] + stearate [lipid particle] + diglyceride (1-16:0, 2-16:1) [lipid particle]
   Genes: TGL4

120. TAG lipase (1-16:0, 2-16:1, 3-18:0), lipid particle (No3)
   2.2584e-05 prot_P40308 [cytoplasm] + pmet_r_3266 [lipid particle] => H+ [lipid particle] + stearate [lipid particle] + diglyceride (1-16:0, 2-16:1) [lipid particle]
   Genes: TGL3

121. TAG lipase (1-16:0, 2-16:1, 3-18:0), lipid particle (No4)
   2.2584e-05 prot_Q12043 [cytoplasm] + pmet_r_3266 [lipid particle] => H+ [lipid particle] + stearate [lipid particle] + diglyceride (1-16:0, 2-16:1) [lipid particle]
   Genes: TGL5

122. TAG lipase (1-16:0, 2-16:1, 3-18:1), lipid particle (arm)
   triglyceride (1-16:0, 2-16:1, 3-18:1) + H2O => pmet_r_3267  (lipid particle)
   Genes: LDH1 or TGL4 or TGL3 or TGL5

123. TAG lipase (1-16:0, 2-16:1, 3-18:1), lipid particle (No1)
   2.2584e-05 prot_P38139 [cytoplasm] + pmet_r_3267 [lipid particle] => H+ [lipid particle] + oleate [lipid particle] + diglyceride (1-16:0, 2-16:1) [lipid particle]
   Genes: LDH1

124. TAG lipase (1-16:0, 2-16:1, 3-18:1), lipid particle (No2)
   2.2584e-05 prot_P36165 [cytoplasm] + pmet_r_3267 [lipid particle] => H+ [lipid particle] + oleate [lipid particle] + diglyceride (1-16:0, 2-16:1) [lipid particle]
   Genes: TGL4

125. TAG lipase (1-16:0, 2-16:1, 3-18:1), lipid particle (No3)
   2.2584e-05 prot_P40308 [cytoplasm] + pmet_r_3267 [lipid particle] => H+ [lipid particle] + oleate [lipid particle] + diglyceride (1-16:0, 2-16:1) [lipid particle]
   Genes: TGL3

126. TAG lipase (1-16:0, 2-16:1, 3-18:1), lipid particle (No4)
   2.2584e-05 prot_Q12043 [cytoplasm] + pmet_r_3267 [lipid particle] => H+ [lipid particle] + oleate [lipid particle] + diglyceride (1-16:0, 2-16:1) [lipid particle]
   Genes: TGL5

127. TAG lipase (1-16:1, 2-16:1, 3-16:0), lipid particle (arm)
   triglyceride (1-16:1, 2-16:1, 3-16:0) + H2O => pmet_r_3268  (lipid particle)
   Genes: LDH1 or TGL4 or TGL3 or TGL5

128. TAG lipase (1-16:1, 2-16:1, 3-16:0), lipid particle (No1)
   2.2584e-05 prot_P38139 [cytoplasm] + pmet_r_3268 [lipid particle] => H+ [lipid particle] + palmitate [lipid particle] + diglyceride (1-16:1, 2-16:1) [lipid particle]
   Genes: LDH1

Subsystem: Steroid biosynthesis